Pathway: Sulfur cycle - Pseudomonas cremoricolorata
KEGG pathway psw01320
Organism: Pseudomonas cremoricolorata (Prokaryotes > Bacteria > other Gammaproteobacteria > Pseudomonas)
The steps and any description are KEGG's general ones. This genome's genes are matched to them by orthology.
Only part of this genome's gene assignments is listed here.
Class: Pathway map

[Assimilatory sulfate reduction, sulfate => H2S (module M00176, complete in this genome)]
(1) Sulfate => Adenylyl sulfate. ATP + Sulfate <=> Diphosphate + Adenylyl sulfate (R00529, EC 2.7.7.4). Catalysed by bifunctional enzyme CysN/CysC: LK03_09940; sulfate adenylyltransferase subunit 2: LK03_09930.
(2) Adenylyl sulfate => 3'-Phosphoadenylyl sulfate. ATP + Adenylyl sulfate <=> ADP + 3'-Phosphoadenylyl sulfate (R00509, EC 2.7.1.25). Catalysed by bifunctional enzyme CysN/CysC: LK03_09940.
(3) 3'-Phosphoadenylyl sulfate => Sulfite. Thioredoxin + 3'-Phosphoadenylyl sulfate <=> Thioredoxin disulfide + Sulfite + Adenosine 3',5'-bisphosphate (R02021, EC 1.8.4.8). Catalysed by phosphoadenosine phosphosulfate reductase: LK03_13640.
(4) Sulfite => Hydrogen sulfide. Hydrogen sulfide + 3 NADP+ + 3 H2O <=> Sulfite + 3 NADPH + 3 H+ (R00858, EC 1.8.1.2). Catalysed by sulfite reductase (NADPH) flavoprotein alpha-component: LK03_01850; sulfite reductase (NADPH) hemoprotein beta-component: LK03_16135.

[Further reactions]
- Hydrogen sulfide => L-Cysteine. O-Acetyl-L-serine + Hydrogen sulfide <=> L-Cysteine + Acetate (R00897, EC 2.5.1.47). Catalysed by cysteine synthase: LK03_11835.

[Modules complete in this genome]
- Cysteine biosynthesis, serine => cysteine (M00021)
- Assimilatory sulfate reduction, sulfate => H2S (M00176)
